The Consensus Genome-Scale Metabolic Model of Yeast (hongzhonglu/digital_cell_course): Transport [c, m]
Organism: Saccharomyces cerevisiae S288C
101 reactions and 17 genes.

1. 3-hexaprenyl-4,5-dihydroxybenzoate transport (r_1100)
   3-hexaprenyl-4,5-dihydroxybenzoic acid [cytoplasm] <=> 3-hexaprenyl-4,5-dihydroxybenzoic acid [mitochondrion]
   Evidence: PMID 11583838

2. ADP/ATP transporter (r_1110)
   ADP [cytoplasm] + ATP [mitochondrion] <=> ADP [mitochondrion] + ATP [cytoplasm]
   Genes: PET9 or AAC3 or AAC1
   Evidence: PMID 22672422, 7003152, 14998997

3. citrate transport (r_1127)
   citrate [cytoplasm] + phosphoenolpyruvate [mitochondrion] <=> citrate [mitochondrion] + phosphoenolpyruvate [cytoplasm]
   Genes: CTP1

4. citrate transport (r_1126)
   (S)-malate [mitochondrion] + citrate [cytoplasm] <=> (S)-malate [cytoplasm] + citrate [mitochondrion]
   Genes: CTP1

5. oxoglutarate/malate exchange (r_2132)
   (S)-malate [cytoplasm] + 2-oxoglutarate [mitochondrion] => (S)-malate [mitochondrion] + 2-oxoglutarate [cytoplasm]
   Genes: ODC2 or ODC1
   Evidence: PMID 16844075

6. 2-oxoadipate and 2-oxoglutarate transport (r_1099)
   2-oxoadipic acid [mitochondrion] + 2-oxoglutarate [cytoplasm] <=> 2-oxoadipic acid [cytoplasm] + 2-oxoglutarate [mitochondrion]
   Genes: ODC2 or ODC1
   Evidence: PMID 16844075, 11013234

7. coenzyme A transport (r_1129)
   CoA [cytoplasm] => CoA [mitochondrion]
   Genes: LEU5
   Evidence: PMID 11158296

8. D-lactate transport (r_1137)
   (R)-lactate [cytoplasm] + H+ [cytoplasm] => (R)-lactate [mitochondrion] + H+ [mitochondrion]
   Evidence: PMID 14871487

9. D-lactate/pyruvate antiport (r_1138)
   (R)-lactate [cytoplasm] + pyruvate [mitochondrion] <=> (R)-lactate [mitochondrion] + pyruvate [cytoplasm]
   Evidence: PMID 14871487

10. iron (II) transport (r_1179)
   iron(2+) [cytoplasm] => iron(2+) [mitochondrion]
   Genes: MRS3 or MRS4
   Evidence: PMID 9660806

11. isopentenyl diphosphate transport (r_1182)
   isopentenyl diphosphate [cytoplasm] <=> isopentenyl diphosphate [mitochondrion]
   Evidence: PMID 11583838

12. L-glutamate transport (r_1194)
   L-glutamate [cytoplasm] => L-glutamate [mitochondrion]
   Genes: AGC1
   Evidence: PMID 14622413

13. ornithine transport (r_1237)
   H+ [cytoplasm] + ornithine [mitochondrion] => H+ [mitochondrion] + ornithine [cytoplasm]
   Genes: ORT1
   Evidence: PMID 10428783

14. pentaprenyl diphosphate transport (r_1242)
   pentaprenyl diphosphate [cytoplasm] <=> pentaprenyl diphosphate [mitochondrion]
   Evidence: PMID 11583838

15. succinate-fumarate transport (r_1265)
   fumarate [mitochondrion] + succinate [cytoplasm] => fumarate [cytoplasm] + succinate [mitochondrion]
   Genes: SFC1
   Evidence: PMID 9395087

16. 2-dehydro-3-deoxy-D-arabino-heptonate7-phohsphate transport (r_1567)
   7-phospho-2-dehydro-3-deoxy-D-arabino-heptonic acid [cytoplasm] <=> 7-phospho-2-dehydro-3-deoxy-D-arabino-heptonic acid [mitochondrion]

17. 2-dehydropantoate transport (r_1568)
   2-dehydropantoate [cytoplasm] <=> 2-dehydropantoate [mitochondrion]

18. 2-isopropylmalate transport (r_1574)
   2-isopropylmalate [cytoplasm] <=> 2-isopropylmalate [mitochondrion]
   Genes: OAC1

19. 2-methyl-1-butanol transport (r_1576)
   2-methylbutanol [cytoplasm] <=> 2-methylbutanol [mitochondrion]

20. 2-methylbutanal transport (r_1579)
   2-methylbutanal [cytoplasm] <=> 2-methylbutanal [mitochondrion]

21. 2-methylpropanal transport (r_1583)
   isobutyraldehyde [cytoplasm] <=> isobutyraldehyde [mitochondrion]

22. 2-oxobutanoate transporter (r_1585)
   2-oxobutanoate [cytoplasm] <=> 2-oxobutanoate [mitochondrion]
   Genes: AQR1 or JEN1

23. 2-phenylethanol transport (r_1591)
   2-phenylethanol [mitochondrion] <=> 2-phenylethanol [cytoplasm]

24. 3-carboxy-4-methyl-2-oxopentanoate transport (r_1595)
   (2S)-2-isopropyl-3-oxosuccinate [cytoplasm] <=> (2S)-2-isopropyl-3-oxosuccinate [mitochondrion]

25. 3-methyl-2-oxopentanoate transport (r_1596)
   (S)-3-methyl-2-oxopentanoate [cytoplasm] <=> (S)-3-methyl-2-oxopentanoate [mitochondrion]

26. 3-methylbutanal transport (r_1600)
   3-methylbutanal [cytoplasm] <=> 3-methylbutanal [mitochondrion]
   Note: MetaNetX ID curated (PR #220)

27. 3-octaprenyl-4-hydroxybenzoate transport (r_1601)
   3-hexaprenyl-4-hydroxybenzoic acid [cytoplasm] <=> 3-hexaprenyl-4-hydroxybenzoic acid [mitochondrion]

28. 4-aminobenzoate transport (r_1606)
   4-aminobenzoate [cytoplasm] <=> 4-aminobenzoate [mitochondrion]

29. 4-aminobutanal transport (r_1607)
   4-aminobutanal [cytoplasm] <=> 4-aminobutanal [mitochondrion]

30. 4-aminobutyrate transport (r_1608)
   gamma-aminobutyrate [cytoplasm] <=> gamma-aminobutyrate [mitochondrion]

31. 4-hydroxy-2-oxoglutarate transport (r_1609)
   4-hydroxy-2-oxoglutarate [cytoplasm] <=> 4-hydroxy-2-oxoglutarate [mitochondrion]

32. 4-hydroxybenzoate transport (r_1611)
   4-hydroxybenzoate [cytoplasm] <=> 4-hydroxybenzoate [mitochondrion]

33. 5-aminolevulinate transport (r_1622)
   5-aminolevulinate [cytoplasm] <=> 5-aminolevulinate [mitochondrion]

34. acetaldehyde transport (r_1632)
   acetaldehyde [mitochondrion] <=> acetaldehyde [cytoplasm]

35. adenine transport (r_1640)
   adenine [cytoplasm] <=> adenine [mitochondrion]

36. asparagine transport (r_1658)
   L-asparagine [cytoplasm] => L-asparagine [mitochondrion]
   Genes: GNP1

37. CO2 transport (r_1696)
   CO2 [cytoplasm] <=> CO2 [mitochondrion]

38. D-erythrose 4-phosphate transport (r_1708)
   D-erythrose 4-phosphate [cytoplasm] <=> D-erythrose 4-phosphate [mitochondrion]

39. dhnpt transport (r_1738)
   7,8-dihydroneopterin [cytoplasm] <=> 7,8-dihydroneopterin [mitochondrion]

40. dihydrofolate transport (r_1743)
   dihydrofolic acid [cytoplasm] <=> dihydrofolic acid [mitochondrion]

41. dihydropteroate transport (r_1745)
   7,8-dihydropteroate [cytoplasm] <=> 7,8-dihydropteroate [mitochondrion]
   Note: MetaNetX ID curated (PR #220)

42. dihydroxyacetone phosphate transport (r_1746)
   dihydroxyacetone phosphate [mitochondrion] <=> dihydroxyacetone phosphate [cytoplasm]
   Evidence: PMID 22672422

43. ethanol transport, mitochondrial (r_1763)
   ethanol [cytoplasm] <=> ethanol [mitochondrion]

44. farnesyl diphosphate transport (r_1766)
   farnesyl diphosphate [cytoplasm] <=> farnesyl diphosphate [mitochondrion]

45. formate transport (r_1794)
   formate [mitochondrion] => formate [cytoplasm]

46. glycerol-3-phosphate shuttle (r_1809)
   glycerol 3-phosphate [cytoplasm] <=> glycerol 3-phosphate [mitochondrion]
   Evidence: PMID 22672422

47. glycine transport (r_1811)
   L-glycine [cytoplasm] <=> L-glycine [mitochondrion]
   Genes: YMC1

48. glycoaldehyde transport (r_1812)
   glycolaldehyde [cytoplasm] <=> glycolaldehyde [mitochondrion]

49. guanine transport (r_1819)
   guanine [cytoplasm] <=> guanine [mitochondrion]

50. guanosine transport (r_1822)
   guanosine [cytoplasm] => guanosine [mitochondrion]

51. hydroxymethylglutaryl-CoA transport (r_1840)
   3-hydroxy-3-methylglutaryl-CoA [cytoplasm] <=> 3-hydroxy-3-methylglutaryl-CoA [mitochondrion]

52. indole-3-acetaldehyde transport (r_1844)
   indol-3-ylacetaldehyde [cytoplasm] <=> indol-3-ylacetaldehyde [mitochondrion]

53. indole-3-acetate transport (r_1846)
   indole-3-acetate [cytoplasm] <=> indole-3-acetate [mitochondrion]

54. isoamyl alcohol transport (r_1864)
   isoamylol [cytoplasm] <=> isoamylol [mitochondrion]

55. isobutyl alcohol transport (r_1869)
   isobutanol [cytoplasm] <=> isobutanol [mitochondrion]

56. L-alanine transport (r_1874)
   L-alanine [mitochondrion] => L-alanine [cytoplasm]

57. L-erythro-4-hydroxyglutamate transport (r_1884)
   erythro-4-hydroxy-L-glutamic acid [cytoplasm] <=> erythro-4-hydroxy-L-glutamic acid [mitochondrion]

58. L-isoleucine transport (r_1898)
   L-isoleucine [mitochondrion] => L-isoleucine [cytoplasm]

59. L-proline transport (r_1905)
   L-proline [cytoplasm] <=> L-proline [mitochondrion]

60. methionine transport (r_1935)
   L-methionine [mitochondrion] => L-methionine [cytoplasm]
   Genes: GNP1

61. NH3 transport (r_1965)
   ammonium [cytoplasm] <=> ammonium [mitochondrion]

62. O2 transport (r_1978)
   oxygen [cytoplasm] <=> oxygen [mitochondrion]

63. panthetheine 4'-phosphate transport (r_1996)
   pantetheine 4'-phosphate [cytoplasm] <=> pantetheine 4'-phosphate [mitochondrion]

64. phenylacetaldehyde transport (r_2003)
   phenylacetaldehyde [cytoplasm] <=> phenylacetaldehyde [mitochondrion]

65. phenylalanine transport (r_2004)
   L-phenylalanine [cytoplasm] => L-phenylalanine [mitochondrion]

66. protoporphyrinogen IX transport (r_2022)
   protoporphyrinogen [cytoplasm] <=> protoporphyrinogen [mitochondrion]

67. PRPP transport (r_2023)
   PRPP [cytoplasm] <=> PRPP [mitochondrion]

68. pyrophosphate transport (r_2032)
   diphosphate [cytoplasm] <=> diphosphate [mitochondrion]

69. quinolinate transport (r_2036)
   quinolinate [cytoplasm] <=> quinolinate [mitochondrion]

70. riboflavin transport (r_2039)
   riboflavin [cytoplasm] => riboflavin [mitochondrion]

71. S-adenosyl-L-homocysteine transport (r_2042)
   S-adenosyl-L-homocysteine [cytoplasm] <=> S-adenosyl-L-homocysteine [mitochondrion]

72. serine transport (r_2045)
   L-serine [cytoplasm] <=> L-serine [mitochondrion]
   Genes: GNP1

73. threonine transport (r_2072)
   L-threonine [cytoplasm] => L-threonine [mitochondrion]
   Genes: GNP1

74. tryptophan transport (r_2082)
   L-tryptophan [cytoplasm] => L-tryptophan [mitochondrion]

75. tryptophol transport (r_2085)
   tryptophol [cytoplasm] <=> tryptophol [mitochondrion]

76. tyrosine transport (r_2086)
   L-tyrosine [cytoplasm] => L-tyrosine [mitochondrion]

77. valine transport (r_2093)
   L-valine [cytoplasm] <=> L-valine [mitochondrion]

78. water diffusion (r_2096)
   H2O [cytoplasm] <=> H2O [mitochondrion]

79. proton leak (r_2129)
   H+ [cytoplasm] => H+ [mitochondrion]
   Evidence: PMID 22672422

80. heme a transport (r_4040)
   heme a [mitochondrion] <=> heme a [cytoplasm]

81. N-acetyl-L-glutamate transport (r_4476)
   N-acetyl-L-glutamate [cytoplasm] <=> N-acetyl-L-glutamate [mitochondrion]
   Note: added after the Biolog update (PR #149); N-acetyl-L-glutamate_N Source

82. nicotinate transport (r_4605)
   H+ [cytoplasm] + nicotinate [cytoplasm] <=> H+ [mitochondrion] + nicotinate [mitochondrion]
   Note: added after Gapfilling (PR #185); seed:rxn12806; unknown transporter

83. propionyl-CoA transport (r_4608)
   ATP [cytoplasm] + H2O [cytoplasm] + propionyl-CoA [cytoplasm] => ADP [mitochondrion] + H+ [mitochondrion] + phosphate [mitochondrion] + propionyl-CoA [mitochondrion]
   Note: added after Gapfilling (PR #185); unknown transporter

84. oleate transport (r_4613)
   oleate [cytoplasm] <=> oleate [mitochondrion]
   Note: added after Gapfilling (PR #185); rhea:33655; unknown transporter

85. L-glutamine transport (r_4615)
   L-glutamine [cytoplasm] <=> L-glutamine [mitochondrion]
   Note: added after Gapfilling (PR #185); seed:rxn08625; unknown transporter

86. O-acetyl-L-serine transport (r_4621)
   O-acetyl-L-serine [cytoplasm] <=> O-acetyl-L-serine [mitochondrion]
   Note: added after Gapfilling (PR #185); rhea:29659;unknown transporter

87. hydrogen sulfide transport (r_4622)
   hydrogen sulfide [cytoplasm] <=> hydrogen sulfide [mitochondrion]
   Note: added after Gapfilling (PR #185); seed:rxn08689; unknown transporter

88. L-cysteinylglycine transport (r_4623)
   H+ [cytoplasm] + L-cysteinylglycine [cytoplasm] <=> H+ [mitochondrion] + L-cysteinylglycine [mitochondrion]
   Note: added after Gapfilling (PR #185); seed:rxn05529; unknown transporter

89. thiosulfate transport (r_4625)
   thiosulfate [cytoplasm] <=> thiosulfate [mitochondrion]
   Note: added after Gapfilling (PR #185); rhea:32807; unknown transporter

90. sulphite transport (r_4626)
   sulphite [cytoplasm] <=> sulphite [mitochondrion]
   Note: added after Gapfilling (PR #185); seed:rxn09260; unknown transporter

91. ethyl hexanoate transport, mitochondrial (r_4634)
   ethyl hexanoate [mitochondrion] <=> ethyl hexanoate [cytoplasm]
   Note: added for FA ester pathways (PR #190)

92. ethyl octanoate transport, mitochondrial (r_4635)
   ethyl octanoate [mitochondrion] <=> ethyl octanoate [cytoplasm]
   Note: added for FA ester pathways (PR #190)

93. ethyl butanoate transport, mitochondrial (r_4636)
   ethyl butanoate [mitochondrion] <=> ethyl butanoate [cytoplasm]
   Note: added for FA ester pathways (PR #190)

94. hexyl acetate transport, mitochondrial (r_4637)
   hexyl acetate [mitochondrion] => hexyl acetate [cytoplasm]
   Note: added for FA ester pathways (PR #190)

95. ethyl decanoate transport, mitochondrial (r_4638)
   ethyl decanoate [mitochondrion] => ethyl decanoate [cytoplasm]
   Note: added for FA ester pathways (PR #190)

96. ethyl acetate transport, mitochondrial (r_4650)
   ethyl acetate [mitochondrion] => ethyl acetate [cytoplasm]
   Note: added for FA ester pathways (PR #190)

97. 1-propyl alcohol transport, mitochondrial (r_4655)
   propanol [mitochondrion] <=> propanol [cytoplasm]
   Note: added for FA ester pathways (PR #190)

98. methionol transport, mitochondrial (r_4664)
   methionol [mitochondrion] <=> methionol [cytoplasm]
   Note: added for FA ester pathways (PR #190)

99. tyrosol transport, mitochondrial (r_4673)
   tyrosol [mitochondrion] <=> tyrosol [cytoplasm]
   Note: added for FA ester pathways (PR #190)

100. ethyl propionate transport, mitochondrial (r_4697)
   ethyl propionate [mitochondrion] <=> ethyl propionate [cytoplasm]
   Note: added for FA ester pathways (PR #190)

101. polyphosphate transport, c-m (r_4745)
   H+ [cytoplasm] + polyphosphate [cytoplasm] <=> H+ [mitochondrion] + polyphosphate [mitochondrion]
   Note: Volatile esters and polyphosphate curation (PR #337)